EMBL GEMs Anaerostipes caccae DSM 14662: Aromatic Compound degradation
Organism: Anaerostipes caccae DSM 14662
4 reactions and 1 gene.
The model file names no subsystems; reactions are grouped by the subsystem or pathway that their identifiers have in BiGG, VMH, KEGG or MetaCyc, so a group may be only a fragment of its pathway.

reaction | equation | compartment | EC | gene rule | PMID
BCOALIG: Benzoate CoA ligase | ATP + CoA + 4 H+ + Benzoate → AMP + Diphosphate + Benzoyl-CoA | cytosol | 6.2.1.25 | - | -
BSCT: Benzoylsuccinyl-CoA thiolase | CoA + 4 H+ + O-Succinylbenzoyl-CoA ⇌ Succinyl-CoA + Benzoyl-CoA | cytosol | - | - | -
SUCBZT1: Succinyl:benzoate CoA transferase | 4 H+ + Succinyl-CoA + Benzoate ⇌ Succinate + Benzoyl-CoA | cytosol | - | WP_006565676.1 | -
SUCBZT2: Succinyl:4-hydroxybenzoate CoA transferase | 4-Hydroxybenzoate + Succinyl-CoA ⇌ Succinate + 4 hydroxybenoyl CoA | cytosol | - | WP_006565676.1 | -